Pathway: Degradation of aromatic compounds - Candidatus Thioglobus autotrophicus
KEGG pathway tho01220
Organism: Candidatus Thioglobus autotrophicus (Prokaryotes > Bacteria > other Gammaproteobacteria > Thioglobus)
Projected from a reference pathway through KEGG orthologs, so not all of it need apply to this organism.
Class: Pathway map

Reactions:
  Phenol => 4-Hydroxybenzoate. 4-Hydroxybenzoate <=> Phenol + CO2 (R01238, EC 4.1.1.61). Catalysed by flavin prenyltransferase: SP60_05395.
